# Lipoic acid metabolism - Rhodococcus aetherivorans PSBB011
KEGG pathway raet00785
Organism: Rhodococcus aetherivorans PSBB011
The steps and any description are KEGG's general ones. This genome's genes are matched to them by orthology.
Only part of this genome's gene assignments is listed here.
Class: Metabolism > Metabolism of cofactors and vitamins

[Pyruvate oxidation, pyruvate => acetyl-CoA (module M00307, complete in this genome)]
1) Pyruvate + Thiamin diphosphate => 2-(alpha-Hydroxyethyl)thiamine diphosphate. Pyruvate + Thiamin diphosphate <=> 2-(alpha-Hydroxyethyl)thiamine diphosphate + CO2 (R00014, EC 1.2.4.1). Catalysed by pyruvate dehydrogenase E1 component: aceE (JQ505_14800).
2) 2-(alpha-Hydroxyethyl)thiamine diphosphate + Enzyme N6-(lipoyl)lysine <=> [Dihydrolipoyllysine-residue acetyltransferase] S-acetyldihydrolipoyllysine + Thiamin diphosphate (R03270, EC 1.2.4.1). Catalysed by pyruvate dehydrogenase E1 component: aceE.
3) [Dihydrolipoyllysine-residue acetyltransferase] S-acetyldihydrolipoyllysine => Acetyl-CoA + Enzyme N6-(dihydrolipoyl)lysine. Reaction R02569.
  Alternative to steps 1-3: Pyruvate => Acetyl-CoA. Pyruvate + CoA + NAD+ <=> Acetyl-CoA + CO2 + NADH + H+ (R00209, EC 1.2.1.104). Catalysed by pyruvate dehydrogenase E1 component: aceE; dihydrolipoyl dehydrogenase: lpdA (JQ505_07960), lpdA (JQ505_10785). Alternatively: 2 Reduced ferredoxin + Acetyl-CoA + CO2 + 2 H+ <=> 2 Oxidized ferredoxin + Pyruvate + CoA (R01196, EC 1.2.7.1). Catalysed by pyruvate-ferredoxin/flavodoxin oxidoreductase: nifJ (JQ505_06615). Alternatively: Pyruvate + CoA + Oxidized flavodoxin <=> Acetyl-CoA + CO2 + Reduced flavodoxin (R10866, EC 1.2.8.1). Catalysed by pyruvate-ferredoxin/flavodoxin oxidoreductase: nifJ.
4) Enzyme N6-(dihydrolipoyl)lysine <=> Enzyme N6-(lipoyl)lysine. Enzyme N6-(dihydrolipoyl)lysine + NAD+ <=> Enzyme N6-(lipoyl)lysine + NADH + H+ (R07618, EC 1.8.1.4). Catalysed by dihydrolipoyl dehydrogenase: lpdA.

[Glycine cleavage system (module M00621, partly present)]
1) Glycine + Lipoylprotein => [Protein]-S8-aminomethyldihydrolipoyllysine + CO2. Reaction R03425.
2) [Protein]-S8-aminomethyldihydrolipoyllysine + Tetrahydrofolate <=> Dihydrolipoylprotein + 5,10-Methylenetetrahydrofolate + Ammonia (R04125, EC 2.1.2.10). Catalysed by glycine cleavage system T protein (aminomethyltransferase): gcvT (JQ505_15035).
3) Dihydrolipoylprotein <=> Lipoylprotein. Dihydrolipoylprotein + NAD+ <=> Lipoylprotein + NADH + H+ (R03815, EC 1.8.1.4). Catalysed by dihydrolipoyl dehydrogenase: lpdA.
4) From the substrate of step 2: Glycine + Tetrahydrofolate => Ammonia + 5,10-Methylenetetrahydrofolate. Glycine + Tetrahydrofolate + NAD+ <=> 5,10-Methylenetetrahydrofolate + Ammonia + CO2 + NADH + H+ (R01221, EC 1.4.1.27). Catalysed by dihydrolipoyl dehydrogenase: lpdA; glycine cleavage system T protein (aminomethyltransferase): gcvT.

[Further reactions]
  Links Thiamin diphosphate + 3-Methyl-2-oxobutanoic acid and 2-Methyl-1-hydroxypropyl-ThPP. 3-Methyl-2-oxobutanoic acid + Thiamin diphosphate <=> 2-Methyl-1-hydroxypropyl-ThPP + CO2 (R07599, EC 1.2.4.4). Catalysed by 2-oxoisovalerate dehydrogenase E1 component subunit alpha: pdhA (JQ505_20780).
  Links 2-Methyl-1-hydroxypropyl-ThPP + Enzyme N6-(lipoyl)lysine and Thiamin diphosphate + [Dihydrolipoyllysine-residue (2-methylpropanoyl)transferase] S-(2-methylpropanoyl)dihydrolipoyllysine. 2-Methyl-1-hydroxypropyl-ThPP + Enzyme N6-(lipoyl)lysine <=> [Dihydrolipoyllysine-residue (2-methylpropanoyl)transferase] S-(2-methylpropanoyl)dihydrolipoyllysine + Thiamin diphosphate (R07600, EC 1.2.4.4). Catalysed by 2-oxoisovalerate dehydrogenase E1 component subunit alpha: pdhA.
  Links Thiamin diphosphate + 4-Methyl-2-oxopentanoate and 3-Methyl-1-hydroxybutyl-ThPP. 4-Methyl-2-oxopentanoate + Thiamin diphosphate <=> 3-Methyl-1-hydroxybutyl-ThPP + CO2 (R07601, EC 1.2.4.4). Catalysed by 2-oxoisovalerate dehydrogenase E1 component subunit alpha: pdhA.
  Links 3-Methyl-1-hydroxybutyl-ThPP + Enzyme N6-(lipoyl)lysine and Thiamin diphosphate + [Dihydrolipoyllysine-residue (2-methylpropanoyl)transferase] S-(3-methylbutanoyl)dihydrolipoyllysine. 3-Methyl-1-hydroxybutyl-ThPP + Enzyme N6-(lipoyl)lysine <=> [Dihydrolipoyllysine-residue (2-methylpropanoyl)transferase] S-(3-methylbutanoyl)dihydrolipoyllysine + Thiamin diphosphate (R07602, EC 1.2.4.4). Catalysed by 2-oxoisovalerate dehydrogenase E1 component subunit alpha: pdhA.
  Links Thiamin diphosphate + (S)-3-Methyl-2-oxopentanoic acid and 2-Methyl-1-hydroxybutyl-ThPP. (S)-3-Methyl-2-oxopentanoic acid + Thiamin diphosphate <=> 2-Methyl-1-hydroxybutyl-ThPP + CO2 (R07603, EC 1.2.4.4). Catalysed by 2-oxoisovalerate dehydrogenase E1 component subunit alpha: pdhA.
  Links 2-Methyl-1-hydroxybutyl-ThPP + Enzyme N6-(lipoyl)lysine and Thiamin diphosphate + [Dihydrolipoyllysine-residue (2-methylpropanoyl)transferase] S-(2-methylbutanoyl)dihydrolipoyllysine. 2-Methyl-1-hydroxybutyl-ThPP + Enzyme N6-(lipoyl)lysine <=> [Dihydrolipoyllysine-residue (2-methylpropanoyl)transferase] S-(2-methylbutanoyl)dihydrolipoyllysine + Thiamin diphosphate (R07604, EC 1.2.4.4). Catalysed by 2-oxoisovalerate dehydrogenase E1 component subunit alpha: pdhA.

[Modules complete in this genome]
  Pyruvate oxidation, pyruvate => acetyl-CoA (M00307)
